Carbon metabolism - Artibeus jamaicensis (Jamaican fruit-eating bat)
KEGG pathway ajm01200
Organism: Artibeus jamaicensis (Jamaican fruit-eating bat) (Eukaryotes > Animals > Mammals > Chiroptera)
The steps and any description are KEGG's general ones. This genome's genes are matched to them by orthology.
Class: Pathway map

Carbon metabolism is the most basic aspect of life. This map presents an overall view of central carbon metabolism, where the number of carbons is shown for each compound denoted by a circle, excluding a cofactor (CoA, CoM, THF, or THMPT) that is replaced by an asterisk. The map contains carbon utilization pathways of glycolysis (map00010), pentose phosphate pathway (map00030), and citrate cycle (map00020), and six known carbon fixation pathways (map00710 and map00720) as well as some pathways of methane metabolism (map00680). The six carbon fixation pathways are: (1) reductive pentose phosphate cycle (Calvin cycle) in plants and cyanobacteria that perform oxygenic photosynthesis, (2) reductive citrate cycle in photosynthetic green sulfur bacteria and some chemolithoautotrophs, (3) 3-hydroxypropionate bi-cycle in photosynthetic green nonsulfur bacteria, two variants of 4-hydroxybutyrate pathways in Crenarchaeota called (4) hydroxypropionate-hydroxybutyrate cycle and (5) dicarboxylate-hydroxybutyrate cycle, and (6) reductive acetyl-CoA pathway in methanogenic bacteria.

## Pentose phosphate pathway (Pentose phosphate cycle) (module M00004, complete in this genome)
(1) beta-D-Glucose 6-phosphate => D-Glucono-1,5-lactone 6-phosphate. beta-D-Glucose 6-phosphate + NADP+ <=> D-Glucono-1,5-lactone 6-phosphate + NADPH + H+ (R02736, EC 1.1.1.363, 1.1.1.49). Catalysed by glucose-6-phosphate 1-dehydrogenase: G6PD (119053771); hexose-6-phosphate dehydrogenase: H6PD (119064079). Alternatively: beta-D-Glucose 6-phosphate + NAD+ <=> D-Glucono-1,5-lactone 6-phosphate + NADH + H+ (R10907, EC 1.1.1.363). Catalysed by glucose-6-phosphate 1-dehydrogenase: G6PD.
(2) D-Glucono-1,5-lactone 6-phosphate => 6-Phospho-D-gluconate. D-Glucono-1,5-lactone 6-phosphate + H2O <=> 6-Phospho-D-gluconate (R02035, EC 3.1.1.31). Catalysed by 6-phosphogluconolactonase: PGLS (119046810); hexose-6-phosphate dehydrogenase: H6PD.
(3) 6-Phospho-D-gluconate => D-Ribulose 5-phosphate. 6-Phospho-D-gluconate + NADP+ <=> D-Ribulose 5-phosphate + CO2 + NADPH + H+ (R01528, EC 1.1.1.44). Catalysed by 6-phosphogluconate dehydrogenase: PGD (119064082). Alternatively: 6-Phospho-D-gluconate + NAD+ <=> D-Ribulose 5-phosphate + CO2 + NADH + H+ (R10221, EC 1.1.1.343). Catalysed by 6-phosphogluconate dehydrogenase: PGD.
(4) D-Ribulose 5-phosphate <=> D-Xylulose 5-phosphate (R01529, EC 5.1.3.1). Catalysed by ribulose-phosphate 3-epimerase: RPE (119064329).
(5) From the product of step 3: D-Ribulose 5-phosphate <=> D-Ribose 5-phosphate. D-Ribose 5-phosphate <=> D-Ribulose 5-phosphate (R01056, EC 5.3.1.6). Catalysed by ribose 5-phosphate isomerase A: RPIA (119062171).
(6) D-Ribose 5-phosphate + D-Xylulose 5-phosphate <=> Sedoheptulose 7-phosphate + D-Glyceraldehyde 3-phosphate. Sedoheptulose 7-phosphate + D-Glyceraldehyde 3-phosphate <=> D-Ribose 5-phosphate + D-Xylulose 5-phosphate (R01641, EC 2.2.1.1). Catalysed by transketolase: TKT (119041411), TKTL2 (119047406), 119050988, TKTL1 (119053118).
(7) Sedoheptulose 7-phosphate + D-Glyceraldehyde 3-phosphate <=> D-Erythrose 4-phosphate + D-Fructose 6-phosphate (R08575, EC 2.2.1.2). Catalysed by transaldolase: TALDO1 (119062192).
(8) D-Erythrose 4-phosphate + D-Xylulose 5-phosphate <=> D-Fructose 6-phosphate + D-Glyceraldehyde 3-phosphate. D-Fructose 6-phosphate + D-Glyceraldehyde 3-phosphate <=> D-Erythrose 4-phosphate + D-Xylulose 5-phosphate (R01067, EC 2.2.1.1). Catalysed by transketolase: TKT, TKTL2, 119050988, TKTL1.
(9) D-Fructose 6-phosphate <=> alpha-D-Glucose 6-phosphate. alpha-D-Glucose 6-phosphate <=> D-Fructose 6-phosphate (R13199, EC 5.3.1.9). Catalysed by glucose-6-phosphate isomerase: GPI (119043161).
(10) alpha-D-Glucose 6-phosphate <=> beta-D-Glucose 6-phosphate (R02739, EC 5.3.1.9). Catalysed by glucose-6-phosphate isomerase: GPI.

## Glycolysis (Embden-Meyerhof pathway), glucose => pyruvate (module M00001, complete in this genome)
(1) alpha-D-Glucose => alpha-D-Glucose 6-phosphate. ATP + alpha-D-Glucose <=> ADP + alpha-D-Glucose 6-phosphate (R01786, EC 2.7.1.1, 2.7.1.2). Catalysed by hexokinase: HK1 (119038115), HKDC1 (119038131), HK2 (119038386), HK3 (119062960); glucokinase: GCK (119052877). Alternatively: alpha-D-Glucose + ADP <=> alpha-D-Glucose 6-phosphate + AMP (R09085, EC 2.7.1.147). Catalysed by ADP-dependent glucokinase: ADPGK (119050113).
(2) alpha-D-Glucose 6-phosphate <=> D-Fructose 6-phosphate. Reaction R13199 (GPI), as in step 9 of module M00004.
(3) D-Fructose 6-phosphate => D-Fructose 1,6-bisphosphate. ATP + D-Fructose 6-phosphate <=> ADP + D-Fructose 1,6-bisphosphate (R00756, EC 2.7.1.11). Catalysed by 6-phosphofructokinase 1: PFKM (119042065), PFKP (119057685), PFKL (119058740).
(4) D-Fructose 1,6-bisphosphate <=> Glycerone phosphate + D-Glyceraldehyde 3-phosphate (R01068, EC 4.1.2.13). Catalysed by fructose-bisphosphate aldolase, class I: 119040430, ALDOA (119040954), ALDOB (119045950), ALDOC (119062042).
(5) Glycerone phosphate <=> D-Glyceraldehyde 3-phosphate. D-Glyceraldehyde 3-phosphate <=> Glycerone phosphate (R01015, EC 5.3.1.1). Catalysed by triosephosphate isomerase (TIM): 119040520, 119040521, TPI1 (119060319).
(6) D-Glyceraldehyde 3-phosphate <=> 3-Phospho-D-glyceroyl phosphate. D-Glyceraldehyde 3-phosphate + Orthophosphate + NAD+ <=> 3-Phospho-D-glyceroyl phosphate + NADH + H+ (R01061, EC 1.2.1.12). Catalysed by glyceraldehyde 3-phosphate dehydrogenase (phosphorylating): 119043154, 119045596, 119048587, 119050287, 119056868, 119058948, 119059345, 119060022, GAPDH (119060182), 119065099, 119065777.
(7) 3-Phospho-D-glyceroyl phosphate <=> 3-Phospho-D-glycerate. ATP + 3-Phospho-D-glycerate <=> ADP + 3-Phospho-D-glyceroyl phosphate (R01512, EC 2.7.2.3). Catalysed by phosphoglycerate kinase: PGK1 (119039453), PGK2 (119053621).
(8) 3-Phospho-D-glycerate <=> 2-Phospho-D-glycerate. 2-Phospho-D-glycerate <=> 3-Phospho-D-glycerate (R01518, EC 5.4.2.11, 5.4.2.12). Catalysed by 2,3-bisphosphoglycerate-dependent phosphoglycerate mutase: PGAM1 (119044526), PGAM2 (119052850); 2,3-bisphosphoglycerate-independent phosphoglycerate mutase: 119060933.
(9) 2-Phospho-D-glycerate <=> Phosphoenolpyruvate. 2-Phospho-D-glycerate <=> Phosphoenolpyruvate + H2O (R00658, EC 4.2.1.11). Catalysed by enolase 1/2/3: 119038816, 119039101, 119042697, 119046917, ENO3 (119048599), ENO1 (119055926), 119059809, ENO2 (119060546), 128626504; enolase 4: ENO4 (119040069).
(10) Phosphoenolpyruvate => Pyruvate. ATP + Pyruvate <=> ADP + Phosphoenolpyruvate (R00200, EC 2.7.1.40). Catalysed by pyruvate kinase: 119037110, PKM (119043307), 119043661, 119052983, 119055893, 119062771; pyruvate kinase isozymes R/L: PKLR (119039718).

## Citrate cycle (TCA cycle, Krebs cycle) (module M00009, complete in this genome)
(1) Acetyl-CoA + Oxaloacetate <=> Citrate. Citrate + CoA <=> Acetyl-CoA + H2O + Oxaloacetate (R00351, EC 2.3.3.1). Catalysed by citrate synthase: CS (119040309), 119041347, 119055127.
(2) Citrate => Isocitrate. Citrate <=> cis-Aconitate + H2O (R01325, EC 4.2.1.3). Catalysed by aconitate hydratase: ACO1 (119041677), 119050004, ACO2 (119060415), 119062779. Then: Isocitrate <=> cis-Aconitate + H2O (R01900, EC 4.2.1.3). Catalysed by aconitate hydratase: ACO1, 119050004, ACO2, 119062779. Alternatively: Citrate <=> Isocitrate (R01324, EC 4.2.1.3). Catalysed by aconitate hydratase: ACO1, 119050004, ACO2, 119062779.
(3) Isocitrate => 2-Oxoglutarate. Isocitrate + NADP+ <=> Oxalosuccinate + NADPH + H+ (R01899, EC 1.1.1.42). Catalysed by isocitrate dehydrogenase: IDH2 (119049088), IDH1 (119064331). Then: Oxalosuccinate <=> 2-Oxoglutarate + CO2 (R00268, EC 1.1.1.42). Catalysed by isocitrate dehydrogenase: IDH2, IDH1. Alternatively: Isocitrate + NADP+ <=> 2-Oxoglutarate + CO2 + NADPH + H+ (R00267, EC 1.1.1.42). Catalysed by isocitrate dehydrogenase: IDH2, IDH1. Alternatively: Isocitrate + NAD+ <=> 2-Oxoglutarate + CO2 + NADH + H+ (R00709, EC 1.1.1.41). Catalysed by isocitrate dehydrogenase (NAD+): IDH3B (119046237), IDH3G (119053410), IDH3A (119057233).
(4) 2-Oxoglutarate + Enzyme N6-(lipoyl)lysine => [Dihydrolipoyllysine-residue succinyltransferase] S-succinyldihydrolipoyllysine. 2-Oxoglutarate + Thiamin diphosphate <=> 3-Carboxy-1-hydroxypropyl-ThPP + CO2 (R00621, EC 1.2.4.2). Catalysed by 2-oxoglutarate dehydrogenase E1 component: OGDHL (119047676), OGDH (119052898). Then: 3-Carboxy-1-hydroxypropyl-ThPP + Enzyme N6-(lipoyl)lysine <=> [Dihydrolipoyllysine-residue succinyltransferase] S-succinyldihydrolipoyllysine + Thiamin diphosphate (R03316, EC 1.2.4.2). Catalysed by 2-oxoglutarate dehydrogenase E1 component: OGDHL, OGDH. Alternatively: 2-Oxoglutarate + Enzyme N6-(lipoyl)lysine <=> [Dihydrolipoyllysine-residue succinyltransferase] S-succinyldihydrolipoyllysine + CO2 (R01700, EC 1.2.4.2). Catalysed by 2-oxoglutarate dehydrogenase E1 component: OGDHL, OGDH.
(5) [Dihydrolipoyllysine-residue succinyltransferase] S-succinyldihydrolipoyllysine => Succinyl-CoA + Enzyme N6-(dihydrolipoyl)lysine. Succinyl-CoA + Enzyme N6-(dihydrolipoyl)lysine <=> CoA + [Dihydrolipoyllysine-residue succinyltransferase] S-succinyldihydrolipoyllysine (R02570, EC 2.3.1.61). Catalysed by 2-oxoglutarate dehydrogenase E2 component (dihydrolipoamide succinyltransferase): DLST (119036486).
(6) Enzyme N6-(dihydrolipoyl)lysine => Enzyme N6-(lipoyl)lysine. Enzyme N6-(dihydrolipoyl)lysine + NAD+ <=> Enzyme N6-(lipoyl)lysine + NADH + H+ (R07618, EC 1.8.1.4). Catalysed by dihydrolipoyl dehydrogenase: DLD (119054882).
(7) Succinyl-CoA <=> Succinate. GTP + Succinate + CoA <=> GDP + Orthophosphate + Succinyl-CoA (R00432, EC 6.2.1.4). Catalysed by succinyl-CoA synthetase alpha subunit: SUCLG1 (119059858); succinyl-CoA synthetase beta subunit: SUCLA2 (119037400), SUCLG2 (119049277). Alternatively: ITP + Succinate + CoA <=> IDP + Orthophosphate + Succinyl-CoA (R00727, EC 6.2.1.4). Catalysed by succinyl-CoA synthetase alpha subunit: SUCLG1; succinyl-CoA synthetase beta subunit: SUCLA2, SUCLG2.
(8) Succinate <=> Fumarate. Quinone + Succinate <=> Hydroquinone + Fumarate (R02164, EC 1.3.5.1). Catalysed by succinate dehydrogenase (ubiquinone) flavoprotein subunit: SDHA (119043356); succinate dehydrogenase (ubiquinone) iron-sulfur subunit: 119040544, SDHB (119049945); succinate dehydrogenase (ubiquinone) cytochrome b560 subunit: SDHC (119052482); succinate dehydrogenase (ubiquinone) membrane anchor subunit: SDHD (119056525).
(9) Fumarate <=> (S)-Malate. (S)-Malate <=> Fumarate + H2O (R01082, EC 4.2.1.2). Catalysed by fumarate hydratase, class II: FH (119035952).
(10) (S)-Malate <=> Oxaloacetate. (S)-Malate + NAD+ <=> Oxaloacetate + NADH + H+ (R00342, EC 1.1.1.37). Catalysed by malate dehydrogenase: MDH1 (119035043), 119037016; malate dehydrogenase: 119040801, MDH2 (119044693), 119065578, 128625959.

## Glycine cleavage system (module M00621, complete in this genome)
(1) Glycine + Lipoylprotein <=> [Protein]-S8-aminomethyldihydrolipoyllysine + CO2 (R03425, EC 1.4.4.2). Catalysed by glycine cleavage system P protein (glycine dehydrogenase): 119040238, GLDC (119057834).
(2) [Protein]-S8-aminomethyldihydrolipoyllysine + Tetrahydrofolate <=> Dihydrolipoylprotein + 5,10-Methylenetetrahydrofolate + Ammonia (R04125, EC 2.1.2.10). Catalysed by glycine cleavage system T protein (aminomethyltransferase): AMT (119036697), 119043857.
(3) Dihydrolipoylprotein => Lipoylprotein. Dihydrolipoylprotein + NAD+ <=> Lipoylprotein + NADH + H+ (R03815, EC 1.8.1.4). Catalysed by dihydrolipoyl dehydrogenase: DLD.
(4) From the substrate of step 2: Glycine + Tetrahydrofolate => Ammonia + 5,10-Methylenetetrahydrofolate. Glycine + Tetrahydrofolate + NAD+ <=> 5,10-Methylenetetrahydrofolate + Ammonia + CO2 + NADH + H+ (R01221, EC 1.4.1.27). Catalysed by glycine cleavage system P protein (glycine dehydrogenase): 119040238, GLDC; dihydrolipoyl dehydrogenase: DLD; glycine cleavage system T protein (aminomethyltransferase): AMT, 119043857; glycine cleavage system H protein: GCSH (119049224).

## Serine biosynthesis, glycerate-3P => serine (module M00020, complete in this genome)
(1) 3-Phospho-D-glycerate => 3-Phosphonooxypyruvate. 3-Phospho-D-glycerate + NAD+ <=> 3-Phosphonooxypyruvate + NADH + H+ (R01513, EC 1.1.1.95). Catalysed by D-3-phosphoglycerate dehydrogenase / 2-oxoglutarate reductase: PHGDH (119041746).
(2) 3-Phosphonooxypyruvate => O-Phospho-L-serine. O-Phospho-L-serine + 2-Oxoglutarate <=> 3-Phosphonooxypyruvate + L-Glutamate (R04173, EC 2.6.1.52). Catalysed by phosphoserine aminotransferase: PSAT1 (119035900).
(3) O-Phospho-L-serine => L-Serine. O-Phospho-L-serine + H2O <=> L-Serine + Orthophosphate (R00582, EC 3.1.3.3). Catalysed by phosphoserine phosphatase: PSPH (119055047).

## Propanoyl-CoA metabolism, propanoyl-CoA => succinyl-CoA (module M00741, complete in this genome)
(1) Propanoyl-CoA => (S)-Methylmalonyl-CoA. ATP + Propanoyl-CoA + HCO3- <=> ADP + Orthophosphate + (S)-Methylmalonyl-CoA (R01859, EC 6.4.1.3). Catalysed by propionyl-CoA carboxylase alpha subunit: PCCA (119047877); propionyl-CoA carboxylase beta subunit: PCCB (119044876).
(2) (S)-Methylmalonyl-CoA => (R)-Methylmalonyl-CoA. (R)-Methylmalonyl-CoA <=> (S)-Methylmalonyl-CoA (R02765, EC 5.1.99.1). Catalysed by methylmalonyl-CoA/ethylmalonyl-CoA epimerase: MCEE (119049775).
(3) (R)-Methylmalonyl-CoA <=> Succinyl-CoA (R00833, EC 5.4.99.2). Catalysed by methylmalonyl-CoA mutase: MMUT (119047172).

## Reductive pentose phosphate cycle (Calvin cycle) (module M00165, partly present)
(1) CO2 + D-Ribulose 1,5-bisphosphate => 3-Phospho-D-glycerate. D-Ribulose 1,5-bisphosphate + CO2 + H2O <=> 2 3-Phospho-D-glycerate (R00024, EC 4.1.1.39). Catalysed by ribulose-bisphosphate carboxylase small chain: 119062506.
(2) 3-Phospho-D-glycerate <=> 3-Phospho-D-glyceroyl phosphate. Reaction R01512 (PGK1, PGK2), as in step 7 of module M00001.
(3) 3-Phospho-D-glyceroyl phosphate <=> D-Glyceraldehyde 3-phosphate. Reaction R01061 (119043154, 119045596, 119048587, 119050287, 119056868, 119058948, 119059345, 119060022, GAPDH, 119065099, 119065777), as in step 6 of module M00001.
(4) D-Glyceraldehyde 3-phosphate <=> Glycerone phosphate. Reaction R01015 (119040520, 119040521, TPI1), as in step 5 of module M00001.
(5) D-Glyceraldehyde 3-phosphate + Glycerone phosphate <=> D-Fructose 1,6-bisphosphate. Reaction R01068 (119040430, ALDOA, ALDOB, ALDOC), as in step 4 of module M00001.
(6) D-Fructose 1,6-bisphosphate => D-Fructose 6-phosphate. D-Fructose 1,6-bisphosphate + H2O <=> D-Fructose 6-phosphate + Orthophosphate (R00762, EC 3.1.3.11). Catalysed by fructose-1,6-bisphosphatase I: 119038799, FBP1 (119040345), FBP2 (119040363), 119046281.
(7) D-Fructose 6-phosphate + D-Glyceraldehyde 3-phosphate <=> D-Erythrose 4-phosphate + D-Xylulose 5-phosphate. Reaction R01067 (TKT, TKTL2, 119050988, TKTL1), as in step 8 of module M00004.
(8) D-Erythrose 4-phosphate + Glycerone phosphate => Sedoheptulose 1,7-bisphosphate. Sedoheptulose 1,7-bisphosphate <=> Glycerone phosphate + D-Erythrose 4-phosphate (R01829, EC 4.1.2.13). Catalysed by fructose-bisphosphate aldolase, class I: 119040430, ALDOA, ALDOB, ALDOC.
(9) From the product of step 7: D-Erythrose 4-phosphate + D-Fructose 6-phosphate <=> Sedoheptulose 7-phosphate + D-Glyceraldehyde 3-phosphate. Reaction R08575 (TALDO1), as in step 7 of module M00004.
(10) From the product of step 8: Sedoheptulose 1,7-bisphosphate => Sedoheptulose 7-phosphate. Reaction R01845. No gene is listed for this step.
(11) Sedoheptulose 7-phosphate + D-Glyceraldehyde 3-phosphate <=> D-Ribose 5-phosphate + D-Xylulose 5-phosphate. Reaction R01641 (TKT, TKTL2, 119050988, TKTL1), as in step 6 of module M00004.
(12) D-Ribose 5-phosphate <=> D-Ribulose 5-phosphate. Reaction R01056 (RPIA), as in step 5 of module M00004.
(13) From the product of step 11: D-Xylulose 5-phosphate <=> D-Ribulose 5-phosphate. Reaction R01529 (RPE), as in step 4 of module M00004.
(14) D-Ribulose 5-phosphate => D-Ribulose 1,5-bisphosphate. Reaction R01523. No gene is listed for this step.

## Photorespiration (module M00532, partly present)
(1) D-Ribulose 1,5-bisphosphate => 2-Phosphoglycolate + 3-Phospho-D-glycerate. D-Ribulose 1,5-bisphosphate + Oxygen <=> 3-Phospho-D-glycerate + 2-Phosphoglycolate (R03140, EC 4.1.1.39). Catalysed by ribulose-bisphosphate carboxylase small chain: 119062506.
(2) 2-Phosphoglycolate => Glycolate. 2-Phosphoglycolate + H2O <=> Glycolate + Orthophosphate (R01334, EC 3.1.3.18). Catalysed by phosphoglycolate phosphatase: PGP (119058196).
(3) Glycolate + Oxygen <=> Glyoxylate + Hydrogen peroxide (R00475, EC 1.1.3.15). Catalysed by (S)-2-hydroxy-acid oxidase: HAO2 (119041709), HAO1 (119051142).
(4) Hydrogen peroxide => Oxygen. 2 Hydrogen peroxide <=> Oxygen + 2 H2O (R00009, EC 1.11.1.6). Catalysed by catalase: CAT (119036439), 119038696, 119053339.
(5) From the product of step 3: Glyoxylate + L-Glutamate => 2-Oxoglutarate + Glycine. Glycine + 2-Oxoglutarate <=> Glyoxylate + L-Glutamate (R00372, EC 2.6.1.4, 2.6.1.44). Catalysed by alanine-glyoxylate transaminase / (R)-3-amino-2-methylpropionate-pyruvate transaminase: AGXT2 (119037022); alanine-glyoxylate transaminase / serine-glyoxylate transaminase / serine-pyruvate transaminase: AGXT (119061034); glutamate--glyoxylate aminotransferase: 119064613.
Alternative to step 5: Glyoxylate => Glycine. L-Alanine + Glyoxylate <=> Pyruvate + Glycine (R00369, EC 2.6.1.44). Catalysed by alanine-glyoxylate transaminase / (R)-3-amino-2-methylpropionate-pyruvate transaminase: AGXT2; alanine-glyoxylate transaminase / serine-glyoxylate transaminase / serine-pyruvate transaminase: AGXT; glutamate--glyoxylate aminotransferase: 119064613.
(6) Glycine => L-Serine. 5,10-Methylenetetrahydrofolate + Glycine + H2O <=> Tetrahydrofolate + L-Serine (R00945, EC 2.1.2.1). Catalysed by glycine hydroxymethyltransferase: SHMT2 (119035676), 119059459, SHMT1 (119062240).
(7) L-Serine + Glyoxylate <=> Hydroxypyruvate + Glycine (R00588, EC 2.6.1.45). Catalysed by alanine-glyoxylate transaminase / serine-glyoxylate transaminase / serine-pyruvate transaminase: AGXT.
(8) Hydroxypyruvate => D-Glycerate. D-Glycerate + NAD+ <=> Hydroxypyruvate + NADH + H+ (R01388, EC 1.1.1.29). Catalysed by glycerate dehydrogenase: 119048879.
(9) D-Glycerate => 3-Phospho-D-glycerate. ATP + D-Glycerate <=> ADP + 3-Phospho-D-glycerate (R01514, EC 2.7.1.31). Catalysed by D-glycerate 3-kinase: 119054810.
(10) From the product of step 7: Glycine => Ammonia. Reaction R01221 (119040238, GLDC, DLD, AMT, 119043857, GCSH), as in step 4 of module M00621.

## Malonate semialdehyde pathway, propanoyl-CoA => acetyl-CoA (module M00013, partly present)
(1) Propanoyl-CoA => Propenoyl-CoA. Electron-transferring flavoprotein + Propanoyl-CoA <=> Reduced electron-transferring flavoprotein + Propenoyl-CoA (R04432, EC 1.3.8.1). Catalysed by butyryl-CoA dehydrogenase: ACADS (119057457). Alternatively: Propanoyl-CoA + Oxygen <=> Propenoyl-CoA + Hydrogen peroxide (R12356, EC 1.3.3.6). Catalysed by acyl-CoA oxidase: ACOX3 (119035509), ACOX1 (119058484), 119059070.
(2) Propenoyl-CoA => 3-Hydroxypropionyl-CoA. 3-Hydroxypropionyl-CoA <=> Propenoyl-CoA + H2O (R03045, EC 4.2.1.17). Catalysed by enoyl-CoA hydratase: ECHS1 (119059533).
(3) 3-Hydroxypropionyl-CoA => 3-Hydroxypropanoate. 3-Hydroxypropanoate + CoA <=> 3-Hydroxypropionyl-CoA + H2O (R03158, EC 3.1.2.4). Catalysed by 3-hydroxyisobutyryl-CoA hydrolase: 119047127, HIBCH (119062113).
(4) 3-Hydroxypropanoate => 3-Oxopropanoate. Reaction R01608. No gene is listed for this step.
(5) 3-Oxopropanoate => Acetyl-CoA. 3-Oxopropanoate + CoA + NAD+ <=> Acetyl-CoA + CO2 + NADH + H+ (R00705, EC 1.2.1.18, 1.2.1.27). Catalysed by malonate-semialdehyde dehydrogenase (acetylating) / methylmalonate-semialdehyde dehydrogenase: ALDH6A1 (119036244). Alternatively: 3-Oxopropanoate + CoA + NADP+ <=> Acetyl-CoA + CO2 + NADPH + H+ (R00706, EC 1.2.1.18). Catalysed by malonate-semialdehyde dehydrogenase (acetylating) / methylmalonate-semialdehyde dehydrogenase: ALDH6A1.

## C4-dicarboxylic acid cycle, NAD - malic enzyme type (module M00171, partly present)
(1) Phosphoenolpyruvate => Oxaloacetate. Reaction R00345. No gene is listed for this step.
(2) Oxaloacetate <=> L-Aspartate. L-Aspartate + 2-Oxoglutarate <=> Oxaloacetate + L-Glutamate (R00355, EC 2.6.1.1). Catalysed by aspartate aminotransferase, cytoplasmic: GOT1 (119044550), GOT1L1 (119065022); aspartate aminotransferase, mitochondrial: GOT2 (119046394).
(3) L-Aspartate <=> Oxaloacetate. Reaction R00355 (GOT1, GOT1L1, GOT2), as in step 2 of module M00171.
(4) Oxaloacetate <=> (S)-Malate. Reaction R00342 (MDH1, 119037016, 119040801, MDH2, 119065578, 128625959), as in step 10 of module M00009.
(5) (S)-Malate <=> Pyruvate. (S)-Malate + NAD+ <=> Pyruvate + CO2 + NADH + H+ (R00214, EC 1.1.1.38). Catalysed by malate dehydrogenase (oxaloacetate-decarboxylating): ME2 (119063651).
(6) Pyruvate <=> L-Alanine. L-Alanine + 2-Oxoglutarate <=> Pyruvate + L-Glutamate (R00258, EC 2.6.1.2). Catalysed by alanine transaminase: 119047555, GPT2 (119049024), GPT (119064704); glutamate--glyoxylate aminotransferase: 119064613.
(7) L-Alanine <=> Pyruvate. Reaction R00258 (119047555, GPT2, GPT, 119064613), as in step 6 of module M00171.
(8) Pyruvate => Phosphoenolpyruvate. Reaction R00206. No gene is listed for this step.

## C4-dicarboxylic acid cycle, NADP - malic enzyme type (module M00172, partly present)
(1) Phosphoenolpyruvate => Oxaloacetate. Reaction R00345. No gene is listed for this step.
(2) Oxaloacetate <=> (S)-Malate. (S)-Malate + NADP+ <=> Oxaloacetate + NADPH + H+ (R00343, EC 1.1.1.82). Catalysed by malate dehydrogenase (NADP+): 119059285.
(3) (S)-Malate <=> Pyruvate + CO2. (S)-Malate + NADP+ <=> Pyruvate + CO2 + NADPH + H+ (R00216, EC 1.1.1.40). Catalysed by malate dehydrogenase (oxaloacetate-decarboxylating)(NADP+): ME3 (119047388), ME1 (119048242).
(4) Pyruvate => Phosphoenolpyruvate. Reaction R00206. No gene is listed for this step.

## Further reactions
Crotonoyl-CoA <=> (S)-3-Hydroxybutanoyl-CoA. (S)-3-Hydroxybutanoyl-CoA <=> Crotonoyl-CoA + H2O (R03026, EC 4.2.1.17). Catalysed by enoyl-CoA hydratase: ECHS1.
Acetoacetyl-CoA <=> Acetyl-CoA. 2 Acetyl-CoA <=> CoA + Acetoacetyl-CoA (R00238, EC 2.3.1.9). Catalysed by acetyl-CoA C-acetyltransferase: ACAT2 (119034913), ACAT1 (119064170).
(2S)-Ethylmalonyl-CoA <=> (2R)-Ethylmalonyl-CoA (R09979, EC 5.1.99.1). Catalysed by methylmalonyl-CoA/ethylmalonyl-CoA epimerase: MCEE.
Pyruvate => Oxaloacetate. ATP + Pyruvate + HCO3- <=> ADP + Orthophosphate + Oxaloacetate (R00344, EC 6.4.1.1). Catalysed by pyruvate carboxylase: PC (119041857).
D-Glycerate => 2-Phospho-D-glycerate. D-Glycerate + ATP <=> 2-Phospho-D-glycerate + ADP (R08572, EC 2.7.1.165). Catalysed by glycerate 2-kinase: GLYCTK (119041431).
Acetate => Acetyl-CoA. ATP + Acetate + CoA <=> AMP + Diphosphate + Acetyl-CoA (R00235, EC 6.2.1.1). Catalysed by acetyl-CoA synthetase: ACSS1 (119057197), ACSS2 (119063159).
Glycerone => Glycerone phosphate. ATP + Glycerone <=> ADP + Glycerone phosphate (R01011, EC 2.7.1.29). Catalysed by triose/dihydroxyacetone kinase / FAD-AMP lyase (cyclizing): TKFC (119043692).
L-Serine => O-Acetyl-L-serine. L-Serine + Acetyl-CoA <=> O-Acetyl-L-serine + CoA (R00586, EC 2.3.1.30). Catalysed by serine O-acetyltransferase: 119054183.
D-Ribose 5-phosphate <=> 5-Phospho-alpha-D-ribose 1-diphosphate. ATP + D-Ribose 5-phosphate <=> AMP + 5-Phospho-alpha-D-ribose 1-diphosphate (R01049, EC 2.7.6.1). Catalysed by ribose-phosphate pyrophosphokinase: 119041970, PRPS2 (119058333), PRPS1 (119065194).
2-Oxoglutarate <=> L-Glutamate. L-Glutamate + NADP+ + H2O <=> 2-Oxoglutarate + Ammonia + NADPH + H+ (R00248, EC 1.4.1.3). Catalysed by glutamate dehydrogenase (NAD(P)+): 119056723, GLUD1 (119062384).
Pyruvate => Acetyl-CoA. Pyruvate + CoA + NAD+ <=> Acetyl-CoA + CO2 + NADH + H+ (R00209, EC 1.2.1.104). Catalysed by pyruvate dehydrogenase E1 component subunit alpha: PDHA2 (119043051), 119044419, PDHA1 (119058337), 119064190; pyruvate dehydrogenase E1 component subunit beta: PDHB (119043350), 119049306; dihydrolipoyl dehydrogenase: DLD; pyruvate dehydrogenase E2 component (dihydrolipoyllysine-residue acetyltransferase): DLAT (119056520).
Butanoyl-CoA => Crotonoyl-CoA. Butanoyl-CoA + FAD <=> FADH2 + Crotonoyl-CoA (R01175, EC 1.3.3.6, 1.3.8.1). Catalysed by acyl-CoA oxidase: ACOX3, ACOX1, 119059070; butyryl-CoA dehydrogenase: ACADS.
2-Oxoglutarate => Succinyl-CoA. 2-Oxoglutarate + CoA + NAD+ <=> Succinyl-CoA + CO2 + NADH + H+ (R08549, EC 1.2.1.105). Catalysed by 2-oxoglutarate dehydrogenase E1 component: OGDHL, OGDH; dihydrolipoyl dehydrogenase: DLD; 2-oxoglutarate dehydrogenase E2 component (dihydrolipoamide succinyltransferase): DLST.
alpha-D-Glucose 6-phosphate <=> beta-D-Fructose 6-phosphate (R02740, EC 5.3.1.9). Catalysed by glucose-6-phosphate isomerase: GPI.
L-Serine => Ammonia + Pyruvate. L-Serine <=> Pyruvate + Ammonia (R00220, EC 4.3.1.17, 4.3.1.19). Catalysed by L-serine/L-threonine ammonia-lyase: 119052698, SDSL (119057463), SDS (119057465).
Ammonia => Carbamoyl phosphate. 2 ATP + Ammonia + CO2 + H2O <=> 2 ADP + Orthophosphate + Carbamoyl phosphate (R00149, EC 6.3.4.16). Catalysed by carbamoyl-phosphate synthase (ammonia): CPS1 (119044341).
D-Gluconic acid => 6-Phospho-D-gluconate. ATP + D-Gluconic acid <=> ADP + 6-Phospho-D-gluconate (R01737, EC 2.7.1.12). Catalysed by gluconokinase: IDNK (119055566).
Formaldehyde => Formate. S-Formylglutathione + H2O <=> Formate + Glutathione (R00527, EC 3.1.2.12). Catalysed by S-formylglutathione hydrolase: ESD (119037309).
Formaldehyde => Formate. S-(Hydroxymethyl)glutathione + NAD+ <=> S-Formylglutathione + NADH + H+ (R06983, EC 1.1.1.284). Catalysed by S-(hydroxymethyl)glutathione dehydrogenase / alcohol dehydrogenase: ADH5 (119046528).
D-Glucono-1,5-lactone => D-Gluconic acid. D-Glucono-1,5-lactone + H2O <=> D-Gluconic acid (R01519, EC 3.1.1.17). Catalysed by gluconolactonase: RGN (119060287).

## Modules complete in this genome
Serine biosynthesis, glycerate-3P => serine (M00020)
Citrate cycle, first carbon oxidation, oxaloacetate => 2-oxoglutarate (M00010)
Citrate cycle, second carbon oxidation, 2-oxoglutarate => oxaloacetate (M00011)
Glycolysis, core module involving three-carbon compounds (M00002)
Pentose phosphate pathway (Pentose phosphate cycle) (M00004)
PRPP biosynthesis, ribose-5P => PRPP (M00005)
Pentose phosphate pathway, oxidative phase, glucose-6P => ribulose-5P (M00006)
Glycolysis (Embden-Meyerhof pathway), glucose => pyruvate (M00001)
Pentose phosphate pathway, non-oxidative phase, fructose-6P => ribose-5P (M00007)
Citrate cycle (TCA cycle, Krebs cycle) (M00009)
Propanoyl-CoA metabolism, propanoyl-CoA => succinyl-CoA (M00741)
Glycine cleavage system (M00621)
Pyruvate oxidation, pyruvate => acetyl-CoA (M00307)
